KBase model GCF_001685435.2: Thiamine metabolism
Organism: Salimicrobium jeotgali
9 reactions and 10 genes.
The model file names no subsystems; reactions are grouped by the subsystem or pathway that their identifiers have in BiGG, VMH, KEGG or MetaCyc, so a group may be only a fragment of its pathway.

- Glycine -> 3 H+ + Iminoglycine in the cytosol. glycine oxidase (EC 1.4.3.19), encoded by AAV35_RS11035.
- ATP + Thiamin <-> AMP + TPP + H+ in the cytosol. ATP:thiamine diphosphotransferase (EC 2.7.6.2), encoded by AAV35_RS07375.
- ATP + H+ + Thiamine phosphate <-> ADP + TPP in the cytosol. ATP:thiamin-phosphate phosphotransferase (EC 2.7.4.16), encoded by AAV35_RS11745.
- H2O + Thiamin -> H+ + Toxopyrimidine + 4-Methyl-5--2-hydroxyethyl-thiazole in the cytosol. Thiamin hydrolase (EC 3.5.99.2), encoded by AAV35_RS08565.
- ATP + Toxopyrimidine <-> ADP + H+ + 4-Amino-5-phosphomethyl-2-methylpyrimidine in the cytosol. ATP:4-amino-5-hydroxymethyl-2-methylpyrimidine 5-phosphotransferase (EC 2.7.1.49), encoded by AAV35_RS08560 and AAV35_RS01635.
- ATP + H+ + 4-Amino-5-phosphomethyl-2-methylpyrimidine <-> ADP + 4-Amino-2-methyl-5-diphosphomethylpyrimidine in the cytosol. ATP:4-amino-2-methyl-5-phosphomethylpyrimidine phosphotransferase (EC 2.7.4.7), encoded by AAV35_RS08560 and AAV35_RS01635.
- 4-Methyl-5--2-phosphoethyl-thiazole + 4-Amino-2-methyl-5-diphosphomethylpyrimidine <-> PPi + Thiamine phosphate in the cytosol. 2-methyl-4-amino-5-hydroxymethylpyrimidine-diphosphate:4-methyl-5-(2-phosphoethyl)-thiazole 2-methyl-4-aminopyridine-5-methenyltransferase (EC 2.5.1.3), encoded by AAV35_RS08550 and AAV35_RS11030.
- ATP + 4-Methyl-5--2-hydroxyethyl-thiazole <-> ADP + H+ + 4-Methyl-5--2-phosphoethyl-thiazole in the cytosol. ATP:4-methyl-5-(2-hydroxyethyl)-thiazole 2-phosphotransferase (EC 2.7.1.50), encoded by AAV35_RS08555.
- Pyruvate + H+ + Glyceraldehyde3-phosphate -> CO2 + 1-deoxy-D-xylulose5-phosphate in the cytosol. 1-Deoxy-D-xylulose-5-phosphate pyruvate-lyase (carboxylating) (EC 2.2.1.7), encoded by AAV35_RS05810.

Genes: AAV35_RS08550, AAV35_RS11030, AAV35_RS08560, AAV35_RS01635, AAV35_RS11035, AAV35_RS07375, AAV35_RS08565, AAV35_RS05810, AAV35_RS08555, AAV35_RS11745